# Sphingolipid metabolism - Streptomyces malaysiensis subsp. malaysiensis CGMCC0516
KEGG pathway sauo00600
Organism: Streptomyces malaysiensis subsp. malaysiensis CGMCC0516 (Prokaryotes > Bacteria > Actinomycetota > Streptomyces)
Derived from the reference map by orthology, which does not show that the pathway is active here.
Only part of this genome's gene assignments is listed here.
Class: Metabolism > Lipid metabolism

[Reactions]
- Digalactosylceramide => Galactosylceramide. Digalactosylceramide + H2O <=> Galactosylceramide + D-Galactose (R04019, EC 3.2.1.22). Catalysed by alpha-galactosidase: BV401_37460; alpha-galactosidase: BV401_00375, BV401_07785, BV401_33195, BV401_33215, BV401_37770.
- Glucosylceramide => N-Acylsphingosine. Glucosylceramide + H2O <=> D-Glucose + N-Acylsphingosine (R01498, EC 3.2.1.45). Catalysed by glucosylceramidase: BV401_25885.
- Lactosylceramide => Glucosylceramide. Lactosylceramide + H2O <=> Glucosylceramide + D-Galactose (R03355, EC 3.2.1.23). Catalysed by beta-galactosidase: BV401_35565, BV401_37005, BV401_38420.
- Gangliotriaosylceramide-II3 sulfate => Lactosylceramide sulfate. Gangliotriaosylceramide-II3 sulfate + H2O <=> Lactosylceramide sulfate + N-Acetyl-D-galactosamine (R12963, EC 3.2.1.52). Catalysed by hexosaminidase: BV401_17705, BV401_18735, BV401_19980.
- GM4 => Galactosylceramide. Galactosylceramide + N-Acetylneuraminate <=> GM4 + H2O (R04018, EC 3.2.1.18). Catalysed by sialidase-1: BV401_14365, BV401_34675.
- Globoside => alpha-D-Galactosyl-(1->4)-beta-D-galactosyl-(1->4)-beta-D-glucosyl-(1<->1)-ceramide. alpha-D-Galactosyl-(1->4)-beta-D-galactosyl-(1->4)-beta-D-glucosyl-(1<->1)-ceramide + N-Acetyl-D-galactosamine <=> Globoside + H2O (R04184, EC 3.2.1.52). Catalysed by hexosaminidase: BV401_17705, BV401_18735, BV401_19980.
- alpha-D-Galactosyl-(1->4)-beta-D-galactosyl-(1->4)-beta-D-glucosyl-(1<->1)-ceramide => Lactosylceramide. alpha-D-Galactosyl-(1->4)-beta-D-galactosyl-(1->4)-beta-D-glucosyl-(1<->1)-ceramide + H2O <=> D-Galactose + Lactosylceramide (R03618, EC 3.2.1.22). Catalysed by alpha-galactosidase: BV401_37460; alpha-galactosidase: BV401_00375, BV401_07785, BV401_33195, BV401_33215, BV401_37770.
- N-Acetyl-D-galactosaminyl-(N-acetylneuraminyl)-D-galactosyl-D-glucosylceramide => GM3. N-Acetyl-D-galactosaminyl-(N-acetylneuraminyl)-D-galactosyl-D-glucosylceramide + H2O <=> GM3 + N-Acetyl-D-galactosamine (R04586, EC 3.2.1.52). Catalysed by hexosaminidase: BV401_17705, BV401_18735, BV401_19980.
- GM3 => Lactosylceramide. Lactosylceramide + N-Acetylneuraminate <=> GM3 + H2O (R03491, EC 3.2.1.18). Catalysed by sialidase-1: BV401_14365, BV401_34675.
- GA2 => Lactosylceramide. GA2 + H2O <=> Lactosylceramide + N-Acetyl-D-galactosamine (R03492, EC 3.2.1.52). Catalysed by hexosaminidase: BV401_17705, BV401_18735, BV401_19980.
- D-Glucosylsphingosine => Sphingosine. D-Glucosylsphingosine + H2O <=> D-Glucose + Sphingosine (R13178, EC 3.2.1.45). Catalysed by glucosylceramidase: BV401_25885.
